AGORA2 Acinetobacter baumannii NIPH 601: Ascorbate and aldarate metabolism
Organism: Acinetobacter baumannii NIPH 601
5 reactions and 4 genes.

- L-Arabinonate <=> 2-Dehydro-3-deoxy-L-pentonate + H2O in the cytosol. L-Arabinonate hydro-lyase (EC 4.2.1.25), encoded by F918_RS12905.
- D-Galactarate => 5-Dehydro-4-deoxy-D-glucarate + H2O in the cytosol. galactarate dehydratase (EC 4.2.1.42), encoded by F918_RS16555.
- 5-Dehydro-4-deoxy-D-glucarate + H+ => 2,5-Dioxopentanoate + CO2 + H2O in the cytosol. 5-Dehydro-4-deoxy-D-glucarate hydro-lyase (decarboxylating), irreversible, encoded by F918_RS16540.
- D-glucarate(2-) => 5-Dehydro-4-deoxy-D-glucarate + H2O in the cytosol. glucarate dehydratase (EC 4.2.1.40), encoded by F918_RS16545.
- D-glucarate(2-) => 2-Dehydro-3-deoxy-D-glucarate + H2O in the cytosol. D-glucarate hydro-lyase (EC 4.2.1.40), encoded by F918_RS16545.